Pathway: Cell cycle - Caulobacter - Sphingobium sp. YG1
KEGG pathway spyg04112
Organism: Sphingobium sp. YG1 (Prokaryotes > Bacteria > Alphaproteobacteria > Sphingobium)
Genes are placed on KEGG's reference pathway by orthology. The organism may not use every step.
Class: Cellular Processes > Cell growth and death

Interactions and regulation (reference wiring, genes placed by orthology):
  Key: -> activation, -| inhibition, => induced expression, =| repressed expression, --- binding, -+- dissociation, ..> indirect effect, -/- lost interaction, ... state change.
  YGS_C1P0651 [lon] -| YGS_C1P1806 [ccrM]
  the complex of YGS_C1P0978 [clpP] + YGS_C1P0979 [clpX] -| YGS_C1P3212 [cpdR]

Genes:
  YGS_C1P0651: ATP-dependent Lon protease [K01338; EC 3.4.21.53]
  YGS_C1P0978: ATP-dependent Clp protease, protease subunit [K01358; EC 3.4.21.92]
  YGS_C1P0524: replicative DNA helicase [K02314; EC 5.6.2.3]
  YGS_C1P1718: UDP-N-acetylglucosamine--N-acetylmuramyl-(pentapeptide) pyrophosphoryl-undecaprenol N-acetylglucosamine transferase [K02563; EC 2.4.1.227]
  YGS_C1P1568: pilus assembly protein Flp/PilA [K02651]
  YGS_C1P1569: pilus assembly protein Flp/PilA [K02651]
  YGS_C1P0979: ATP-dependent Clp protease ATP-binding subunit ClpX [K03544]
  YGS_C1P1719: cell division protein FtsW [K03588; EC 2.4.99.28]
  YGS_C1P1712: cell division protein FtsA [K03590]
  YGS_C1P1806: modification methylase [K13581; EC 2.1.1.72]
  YGS_C1P2835: two-component system, cell cycle sensor histidine kinase and response regulator CckA [K13587; EC 2.7.13.3]
  YGS_C1P3212: two-component system, cell cycle response regulator CpdR [K13589]
  YGS_C1P2240: diguanylate cyclase [K13590; EC 2.7.7.65]
